Cardiolipin Biosynthesis CL(i-13:0/a-13:0/i-14:0/i-21:0) (SMP0055422, PW056339)

Organism: Homo sapiens
Category: Metabolite Pathway / Disease

Reactions:
1. NADH + Dihydroxyacetone phosphate + Hydrogen Ion => NAD + Glycerol 3-phosphate; catalyst: Glycerol-3-phosphate dehydrogenase [NAD(+)], cytoplasmic (GPD1)
2. Isotridecanoyl-CoA + Glycerol 3-phosphate => Coenzyme A + LPA(i-13:0/0:0); catalyst: Glycerol-3-phosphate acyltransferase 1, mitochondrial (GPAM)
3. Anteisotridecanoyl-CoA + LPA(i-13:0/0:0) => Coenzyme A + PA(i-13:0/a-13:0); catalyst: 1-acyl-sn-glycerol-3-phosphate acyltransferase epsilon (AGPAT5)
4. Cytidine triphosphate + PA(i-13:0/a-13:0) => CDP-DG(i-13:0/a-13:0) + Pyrophosphate; catalyst: Phosphatidate cytidylyltransferase 2 (CDS2); EC 2.7.7.41
5. CDP-DG(i-13:0/a-13:0) + Glycerol 3-phosphate => Cytidine monophosphate + PGP(i-13:0/a-13:0); catalyst: CDP-diacylglycerol--glycerol-3-phosphate 3-phosphatidyltransferase, mitochondrial (PGS1); EC 2.7.8.5
6. PGP(i-13:0/a-13:0) + Water => PG(i-13:0/a-13:0) + Phosphate; catalyst: Phosphatidylglycerophosphatase and protein-tyrosine phosphatase 1 (PTPMT1)
7. PG(i-13:0/a-13:0) + CDP-DG(i-14:0/i-21:0) => Cytidine monophosphate + CL(i-13:0/a-13:0/i-14:0/i-21:0); catalyst: Cardiolipin synthase (CRLS1)

Linked pathways:
Glycolysis via Dihydroxyacetone phosphate

Proteins:
Phosphatidate cytidylyltransferase 2 (CDS2, O95674); Cardiolipin synthase (CRLS1, Q9UJA2); CDP-diacylglycerol--glycerol-3-phosphate 3-phosphatidyltransferase, mitochondrial (PGS1, Q32NB8); Glycerol-3-phosphate acyltransferase 1, mitochondrial (GPAM, Q9HCL2); Glycerol-3-phosphate dehydrogenase [NAD(+)], cytoplasmic (GPD1, P21695); Phosphatidylglycerophosphatase and protein-tyrosine phosphatase 1 (PTPMT1, Q8WUK0); 1-acyl-sn-glycerol-3-phosphate acyltransferase epsilon (AGPAT5, Q9NUQ2)

Metabolites:
Anteisotridecanoyl-CoA; CDP-DG(i-13:0/a-13:0); CDP-DG(i-14:0/i-21:0); CL(i-13:0/a-13:0/i-14:0/i-21:0); Coenzyme A; Cytidine monophosphate; Cytidine triphosphate; Dihydroxyacetone phosphate; Glycerol 3-phosphate; Hydrogen Ion; Isotridecanoyl-CoA; LPA(i-13:0/0:0); NAD; NADH; PA(i-13:0/a-13:0); PG(i-13:0/a-13:0); PGP(i-13:0/a-13:0); Phosphate; Pyrophosphate; Water

Description:
Cardiolipin (CL) is an important component of the inner mitochondrial membrane where it constitutes about 20% of the total lipid composition. It is essential for the optimal function of numerous enzymes that are involved in mitochondrial energy metabolism. (Wikipedia) Cardiolipin biosynthesis occurs mainly in the mitochondria, but there also exists an alternative synthesis route for CDP-diacylglycerol that takes place in the endoplasmic reticulum. This second route may supplement this pathway. All membrane-localized enzymes are coloured dark green in the image. First, dihydroxyacetone phosphate (or glycerone phosphate) from glycolysis is used by the cytosolic enzyme glycerol-3-phosphate dehydrogenase [NAD(+)] to synthesize sn-glycerol 3-phosphate. Second, the mitochondrial outer membrane enzyme glycerol-3-phosphate acyltransferase esterifies an acyl-group to the sn-1 position of sn-glycerol 3-phosphate to form 1-acyl-sn-glycerol 3-phosphate (lysophosphatidic acid or LPA). Third, the enzyme 1-acyl-sn-glycerol-3-phosphate acyltransferase converts LPA into phosphatidic acid (PA or 1,2-diacyl-sn-glycerol 3-phosphate) by esterifying an acyl-group to the sn-2 position of the glycerol backbone. PA is then transferred to the inner mitochondrial membrane to continue cardiolipin synthesis. Fourth, magnesium-dependent phosphatidate cytidylyltransferase catalyzes the conversion of PA into CDP-diacylglycerol. Fifth, CDP-diacylglycerol--glycerol-3-phosphate 3-phosphatidyltransferase synthesizes phosphatidylglycerophosphate (PGP). Sixth, phosphatidylglycerophosphatase and protein-tyrosine phosphatase dephosphorylates PGP to form phosphatidylglycerol (PG). Last, cardiolipin synthase catalyzes the synthesis of cardiolipin by transferring a phosphatidyl group from a second CDP-diacylglycerol to PG. It requires a divalent metal cation cofactor. Newly synthesized cardiolipins undergo remodeling, a process carried out by the enzyme tafazzin. A mutated tafazzin gene disrupts this post-synthetic remodeling and causes Barth syndrome (BTHS), an X-linked human disease (PMID: 16973164). BTHS patients seem to lack acyl specificity and consequently, many potential cardiolipin species can exist (PMID: 16226238).

References:
PMID 16678169, PMID 21173190, PMID 22409430, PMID 18238778, PMID 16460752, PMID 24549054, PMID 7772607, PMID 14702039, PMID 17974005